GCA_000012845.1 (dienerlab/2026_strain_course): reductive TCA cycle I
Organism: an organism or community that the file does not name
27 reactions and 9 genes.

1. (S)-malate:NAD+ oxidoreductase, EC 1.1.1.37
   NAD + L-Malate ⇌ H+ + NADH + Oxaloacetate  (cytosol)
   Genes: CP000140_1_388
   KEGG R00342; MetaNetX MNXR101439

2. (S)-malate hydro-lyase (fumarate-forming), EC 4.2.1.2
   L-Malate ⇌ H2O + Fumarate  (cytosol)
   Genes: CP000140_1_1681 or CP000140_1_2787 or CP000140_1_592
   KEGG R01082; MetaNetX MNXR99705

3. fumarate reductase, EC 1.3.5.1
   Fumarate + Menaquinol 8 → Succinate + Menaquinone 8  (cytosol)
   Genes: CP000140_1_3053

4. Succinate:CoA ligase (ADP-forming), EC 6.2.1.5
   ATP + CoA + Succinate ⇌ ADP + Phosphate + Succinyl-CoA  (cytosol)
   KEGG R00405; MetaNetX MNXR104635

5. 2-oxoglutarate synthase, EC 1.2.7.3
   CO2 + H+ + Succinyl-CoA + 2 Reducedferredoxin ⇌ 2-Oxoglutarate + CoA + 2 Oxidizedferredoxin  (cytosol)
   Genes: CP000140_1_2826 and CP000140_1_2827

6. fumarate reductase complex (i.e. FRD, involved in anaerobic respiration, repressed in aerobic respiration), EC 1.3.5.1
   Succinate + Ubiquinone-8 → Fumarate + Ubiquinol-8  (cytosol)
   Genes: CP000140_1_3053

7. fumarate reductase, EC 1.3.5.1
   Fumarate + 2-Demethylmenaquinol 8 → Succinate + 2-Demethylmenaquinone 8  (cytosol)
   Genes: CP000140_1_3053

8. Succinic dehydrogenase, EC 1.3.5.1
   Succinate + Ubiquinone-6 → Fumarate + Ubiquinol-6  (cytosol)
   Genes: CP000140_1_3053

9. fumarate reductase, EC 1.3.5.1
   Fumarate + Menaquinol6 → Succinate + Menaquinone6  (cytosol)
   Genes: CP000140_1_3053

10. succinate dehydrogenase (menaquinol 7:0 proton), EC 1.3.5.1
   Fumarate [cytosol] + mql7 [extracellular space] ⇌ Succinate [cytosol] + Menaquinone 7 [extracellular space]
   Genes: CP000140_1_3053

11. succinate dehydrogenase (methylmenaquinol 7: 0proton), EC 1.3.5.1
   Fumarate [cytosol] + methymenaquinol 7 [extracellular space] → Succinate [cytosol] + methylmenaquinone 7 [extracellular space]
   Genes: CP000140_1_3053

12. citrate hydroxymutase, EC 4.2.1.3
   Citrate ⇌ Isocitrate  (cytosol)
   Genes: CP000140_1_1092
   KEGG R01324; MetaNetX MNXR95384

13. Isocitrate:NADP+ oxidoreductase (decarboxylating), EC 1.1.1.42
   NADP + Isocitrate → CO2 + NADPH + 2-Oxoglutarate  (cytosol)
   Genes: CP000140_1_1093
   KEGG R00267; MetaNetX MNXR100781

14. Isocitrate:NADP+ oxidoreductase (decarboxylating), EC 1.1.1.42
   NADP + Isocitrate ⇌ H+ + NADPH + Oxalosuccinate  (cytosol)
   Genes: CP000140_1_1093
   KEGG R01899; MetaNetX MNXR105340

15. oxalosuccinate carboxy-lyase (2-oxoglutarate-forming), EC 1.1.1.42
   H+ + Oxalosuccinate → CO2 + 2-Oxoglutarate  (cytosol)
   Genes: CP000140_1_1093
   KEGG R00268; MetaNetX MNXR105305

16. Isocitrate:NADP+ oxidoreductase, EC 1.1.1.42
   NADP + D-threo-Isocitric acid ⇌ H+ + NADPH + Oxalosuccinate  (cytosol)
   Genes: CP000140_1_1093

17. Isocitrate:NADP+ oxidoreductase, EC 1.1.1.42
   NADP + D-erythro-Isocitric acid ⇌ H+ + NADPH + Oxalosuccinate  (cytosol)
   Genes: CP000140_1_1093

18. isocitrate hydro-lyase (cis-aconitate-forming), EC 4.2.1.3
   Isocitrate ⇌ H2O + cis-Aconitate  (cytosol)
   Genes: CP000140_1_1092
   KEGG R01900; MetaNetX MNXR95387

19. citrate hydro-lyase (cis-aconitate-forming), EC 4.2.1.3
   Citrate ⇌ H2O + cis-Aconitate  (cytosol)
   Genes: CP000140_1_1092
   KEGG R01325; MetaNetX MNXR95386

20. isocitrate hydro-lyase (cis-aconitate-forming), EC 4.2.1.3
   D-threo-Isocitric acid ⇌ H2O + cis-Aconitate  (cytosol)
   Genes: CP000140_1_1092

21. isocitrate hydro-lyase (cis-aconitate-forming), EC 4.2.1.3
   D-erythro-Isocitric acid ⇌ H2O + cis-Aconitate  (cytosol)
   Genes: CP000140_1_1092

22. Itaconate:CoA ligase (ADP-forming), EC 6.2.1.5
   H+ + ATP + CoA + Itaconate ⇌ ADP + Phosphate + Itaconyl-CoA  (cytosol)
   KEGG R02404; MetaNetX MNXR100884

23. 3-(3,5-Diiodo-4-hydroxyphenyl)lactate:NAD+ oxidoreductase, EC 1.1.1.37
   NAD + 3-(3,5-Diiodo-4-hydroxyphenyl)lactate ⇌ H+ + NADH + 3,5-Diiodo-4-hydroxyphenylpyruvate  (cytosol)
   Genes: CP000140_1_388
   KEGG R03431; MetaNetX MNXR108165

24. citrate hydroxymutase, EC 4.2.1.3
   Citrate ⇌ D-threo-Isocitric acid  (cytosol)
   Genes: CP000140_1_1092

25. Isocitrate:NADP+ oxidoreductase (decarboxylating), EC 1.1.1.42
   NADP + D-threo-Isocitric acid → CO2 + NADPH + 2-Oxoglutarate  (cytosol)
   Genes: CP000140_1_1093

26. citrate hydroxymutase, EC 4.2.1.3
   Citrate ⇌ D-erythro-Isocitric acid  (cytosol)
   Genes: CP000140_1_1092

27. Isocitrate:NADP+ oxidoreductase (decarboxylating), EC 1.1.1.42
   NADP + D-erythro-Isocitric acid → CO2 + NADPH + 2-Oxoglutarate  (cytosol)
   Genes: CP000140_1_1093

Genes: CP000140_1_1093, CP000140_1_388, CP000140_1_1681, CP000140_1_2787, CP000140_1_592, CP000140_1_1092, CP000140_1_3053, CP000140_1_2826, CP000140_1_2827